Cysteine and methionine metabolism - Candidatus Palibaumannia cicadellinicola BGSS
KEGG pathway bcib00270
Organism: Candidatus Palibaumannia cicadellinicola BGSS (Prokaryotes > Bacteria > other Gammaproteobacteria > Palibaumannia)
Derived from the reference map by orthology, which does not show that the pathway is active here.
Only part of this genome's gene assignments is listed here.
Class: Metabolism > Amino acid metabolism

Cysteine and methionine are sulfur-containing amino acids. Cysteine is synthesized from serine through different pathways in different organism groups. In bacteria and plants, cysteine is converted from serine (via acetylserine) by transfer of hydrogen sulfide. In animals, methionine-derived homocysteine is used as sulfur source and its condensation product with serine (cystathionine) is converted to cysteine. Cysteine is metabolized to pyruvate in multiple routes. Methionine is an essential amino acid, which animals cannot synthesize. In bacteria and plants, methionine is synthesized from aspartate. S-Adenosylmethionine (SAM), synthesized from methionine and ATP, is a methyl group donor in many important transfer reactions including DNA methylation for regulation of gene expression. SAM may also be used to regenerate methionine in the methionine salvage pathway.

Cysteine biosynthesis, serine => cysteine (module M00021, complete in this genome):
Step 1: L-Serine <=> O-Acetyl-L-serine. L-Serine + Acetyl-CoA <=> O-Acetyl-L-serine + CoA (R00586, EC 2.3.1.30). Catalysed by serine O-acetyltransferase: IM45_387.
Step 2: O-Acetyl-L-serine + Hydrogen sulfide => L-Cysteine. O-Acetyl-L-serine + Hydrogen sulfide <=> L-Cysteine + Acetate (R00897, EC 2.5.1.47). Catalysed by cysteine synthase: IM45_167.

Further reactions:
  L-Methionine => S-Adenosyl-L-methionine. Orthophosphate + Diphosphate + S-Adenosyl-L-methionine <=> ATP + L-Methionine + H2O (R00177, EC 2.5.1.6). Catalysed by S-adenosylmethionine synthetase: IM45_033.
  5'-Methylthioadenosine => 5-Methylthio-D-ribose. 5'-Methylthioadenosine + H2O <=> Adenine + 5-Methylthio-D-ribose (R01401, EC 3.2.2.9). Catalysed by adenosylhomocysteine nucleosidase: IM45_517.
  L-Cystathionine => L-Homocysteine. L-Cystathionine + H2O <=> L-Homocysteine + Ammonia + Pyruvate (R01286, EC 4.4.1.13). Catalysed by cysteine-S-conjugate beta-lyase: IM45_1195.
  L-Homocysteine => L-Methionine. 5-Methyltetrahydropteroyltri-L-glutamate + L-Homocysteine <=> Tetrahydropteroyltri-L-glutamate + L-Methionine (R04405, EC 2.1.1.14). Catalysed by 5-methyltetrahydropteroyltriglutamate--homocysteine methyltransferase: IM45_037.
  S-Adenosyl-L-homocysteine => S-Ribosyl-L-homocysteine. S-Adenosyl-L-homocysteine + H2O <=> S-Ribosyl-L-homocysteine + Adenine (R00194, EC 3.2.2.9). Catalysed by adenosylhomocysteine nucleosidase: IM45_517.
  (S)-2-Aminobutanoate => gamma-L-Glutamyl-L-2-aminobutyrate. ATP + L-Glutamate + (S)-2-Aminobutanoate <=> ADP + Orthophosphate + gamma-L-Glutamyl-L-2-aminobutyrate (R10993, EC 6.3.2.2). Catalysed by glutamate---cysteine ligase: IM45_469.
  L-Cysteine <=> Pyruvate. L-Cysteine + H2O <=> Hydrogen sulfide + Pyruvate + Ammonia (R00782, EC 4.4.1.13). Catalysed by cysteine-S-conjugate beta-lyase: IM45_1195.
  3-Sulfino-L-alanine => 3-Sulfinylpyruvate. 3-Sulfino-L-alanine + 2-Oxoglutarate <=> 3-Sulfinylpyruvate + L-Glutamate (R02619, EC 2.6.1.1). Catalysed by aspartate aminotransferase: IM45_912.
  L-Cysteine <=> Mercaptopyruvate. L-Cysteine + 2-Oxoglutarate <=> Mercaptopyruvate + Glutamate (R00896, EC 2.6.1.1). Catalysed by aspartate aminotransferase: IM45_912.
  L-Cysteate <=> 3-Sulfopyruvate. L-Cysteate + 2-Oxoglutarate <=> 3-Sulfopyruvate + L-Glutamate (R02433, EC 2.6.1.1). Catalysed by aspartate aminotransferase: IM45_912.
  L-Cystine => Thiocysteine. L-Cystine + H2O <=> Pyruvate + Ammonia + Thiocysteine (R02408, EC 4.4.1.13). Catalysed by cysteine-S-conjugate beta-lyase: IM45_1195.
  O-Phospho-L-serine <=> 3-Phosphonooxypyruvate. O-Phospho-L-serine + 2-Oxoglutarate <=> 3-Phosphonooxypyruvate + L-Glutamate (R04173, EC 2.6.1.52). Catalysed by phosphoserine aminotransferase: IM45_574.
  O-Phospho-L-serine => L-Cysteine. O-Phospho-L-serine + Hydrogen sulfide <=> L-Cysteine + Orthophosphate (R07274, EC 2.5.1.47). Catalysed by cysteine synthase: IM45_167.

Modules complete in this genome:
  Cysteine biosynthesis, serine => cysteine (M00021)
